Nucleotides and nucleic acids in an organism or community that the file does not name
Subsystem of C3M10 (sirno/niche_expansion_data), a genome-scale metabolic model of an organism or community that the file does not name. It holds 6 reactions and 6 genes.
The model file names no subsystems; reactions are grouped by the subsystem or pathway that their identifiers have in BiGG, VMH, KEGG or MetaCyc, so a group may be only a fragment of its pathway.

- H2O + 3'-AMP → Adenosine + Phosphate in the cytosol. 3  nucleotidase  3  AMP (EC 3.1.3.6), encoded by SEED_fig_6666666_304727_peg_2821.
- H2O + 3'-UMP → Phosphate + Uridine in the cytosol. 3  nucleotidase  3  UMP (EC 3.1.3.6), encoded by SEED_fig_6666666_304727_peg_2821.
- H2O + 3'-cmp → Cytidine + Phosphate in the cytosol. 3  nucleotidase  3  cMP (EC 3.1.3.6), encoded by SEED_fig_6666666_304727_peg_2821.
- H2O + 3'-GMP → Guanosine + Phosphate in the cytosol. 3  nucleotidase  guanosine 3  phosphate (EC 3.1.3.6), encoded by SEED_fig_6666666_304727_peg_2821.
- ATP + N2-Formyl-N1-(5-phospho-D-ribosyl)glycinamide + L-Glutamine + H2O → ADP + 2-(Formamido)-N1-(5-phospho-D-ribosyl)acetamidine + L-Glutamate + 2 H+ + Phosphate in the cytosol. Phosphoribosylformylglycinamidine synthase (EC 6.3.5.3), encoded by SEED_fig_6666666_304727_peg_3961 and SEED_fig_6666666_304727_peg_3962 and SEED_fig_6666666_304727_peg_3980.
- 2 H2O + O2 + Urate → Allantoin + CO2 + Hydrogen peroxide in the cytosol. Uricase (EC 1.7.3.3), encoded by SEED_fig_6666666_304727_peg_2788 or SEED_fig_6666666_304727_peg_4152.